genericHuman2 (SysBioChalmers/LiverCellMetabolismSimulation): Other amino acid
Organism: Homo sapiens
19 reactions and 30 genes.

reaction | equation | compartment | EC | gene rule | PMID
HMR_7128 | ATP + selenate -> adenylylselenate + PPi | cytosol | 2.7.7.4 | PAPSS1 or PAPSS2 | -
HMR_7129 | adenylylselenate + ATP -> 3-phosphoadenylylselenate + ADP | cytosol | 2.7.1.25 | PAPSS1 or PAPSS2 | -
HMR_7130 | 3-phosphoadenylylselenate + NADPH -> H+ + NADP+ + PAP + selenite | cytosol | - | - | -
HMR_7131 | 5 H+ + 3 NADPH + selenite <-> 3 H2O + 3 NADP+ + selenide | cytosol | 1.8.1.9 | TXNRD2 or TXNRD3 or TXNRD1 | -
HMR_7132 | ATP + H2O + selenide -> AMP + Pi + selenophosphate | cytosol | 2.7.9.3 | SEPHS1 or SEPHS2 | - Closed in the default model.
HMR_7133 | alanine + pyridoxal-phosphate + selenide <-> pyridoxine-phosphate + selenocysteine | cytosol | 4.4.1.16 | SCLY | -
HMR_7134 | H2O + selenocystathionine <-> 2-oxobutyrate + NH3 + selenocysteine | cytosol | 4.4.1.1 | CTH | -
HMR_7137 | H2O + selenomethionine <-> 2-oxobutyrate + methaneselenol + NH3 | cytosol | 4.4.1.1 | CTH | -
HMR_7140 | SAH + se-methyl-L-selenocysteine <-> SAM + selenocysteine | cytosol | 2.1.1.9 | - | -
HMR_7135 | H2O + selenocystathionine -> selenohomocysteine + serine | cytosol | 4.2.1.22 | CBS | -
HMR_7136 | H2O + se-adenosyl-L-selenohomocysteine <-> adenosine + selenohomocysteine | cytosol | 3.3.1.1 | AHCY or AHCYL2 or AHCYL1 | -
HMR_7138 | H+ + NADPH + O2 + selenomethionine -> H2O + NADP+ + selenomethionine-se-oxide | cytosol | 1.14.13.8 | FMO3 or FMO1 or FMO4 or FMO2 or ENSG00000117507 or FMO5 | -
HMR_7139 | ATP + H+ + H2O + selenomethionine <-> Pi + PPi + se-adenosylselenomethionine | cytosol | 2.5.1.6 | MAT2B or MAT1A or MAT2A | -
HMR_7141 | H2O + se-methyl-L-selenocysteine -> methaneselenol + NH3 + pyruvate | cytosol | 4.4.1.16 | SCLY | -
HMR_7620 | ATP + selenomethionine + tRNA(met) -> AMP + PPi + selenomethionyl-tRNA(met) | cytosol | 6.1.1.10 | MARS1 or MARS2 | - Closed in the default model.
HMR_7647 | D-alanine + H2O + O2 -> H2O2 + NH3 + pyruvate | compartment p | 1.4.3.3 | DAO | - Closed in the default model.
HMR_8640 | DNA + se-adenosylselenomethionine -> DNA-5-methylcytosine + H+ + se-adenosyl-L-selenohomocysteine | nucleus | 2.1.1.37 | DNMT3B or TRDMT1 or DNMT3A or DNMT1 or DNMT3L | -
HMR_8689 | D-arginine + H2O + O2 -> 5-guanidino-2-oxopentanoate + H2O2 + NH3 | compartment p | 1.4.3.3 | DAO | - Closed in the default model.
HMR_8690 | D-ornithine + H2O + O2 -> 5-amino-2-oxopentanoic acid + H2O2 + NH3 | compartment p | 1.4.3.3 | DAO | - Closed in the default model.

Genes: PAPSS1, PAPSS2, TXNRD2, TXNRD3, TXNRD1, SEPHS1, SEPHS2, SCLY, CTH, CBS, AHCY, AHCYL2, AHCYL1, FMO3, FMO1, FMO4, FMO2, ENSG00000117507, FMO5, MAT2B, MAT1A, MAT2A, MARS1, MARS2, DAO, DNMT3B, TRDMT1, DNMT3A, DNMT1, DNMT3L